AGORA2 Escherichia coli EC1845: Transport, periplasmatic (part 4 of 6)
Organism: Escherichia coli EC1845
1139 reactions.

reaction | equation | compartment | EC | gene rule | PMID
GLYBtex: glycine betaine diffusion extracellular to periplasm | glycine betaine [extracellular space] <-> glycine betaine [periplasm] | several | - | - | -
GLYBabcpp: Glycine betaine transport via ABC system, periplasmatic | ATP [cytosol] + glycine betaine [periplasm] + H2O [cytosol] -> ADP [cytosol] + glycine betaine [cytosol] + H+ [cytosol] + phosphate [cytosol] | several | - | - | -
GLYBt2rpp: Glycine betaine transport via proton symport, reversible, periplasmatic | glycine betaine [periplasm] + H+ [periplasm] <-> glycine betaine [cytosol] + H+ [cytosol] | several | - | - | -
GLYC3Ptex: Glycerol 3-phosphate diffusion extracellular to periplasm | Glycerol 3-phosphate [extracellular space] <-> Glycerol 3-phosphate [periplasm] | several | - | - | -
GLYC3Pabcpp: sn-Glycerol 3-phosphate transport via ABC system, periplasmatic | ATP [cytosol] + Glycerol 3-phosphate [periplasm] + H2O [cytosol] -> ADP [cytosol] + Glycerol 3-phosphate [cytosol] + H+ [cytosol] + phosphate [cytosol] | several | 3.6.3.20 | - | -
GLYC3Ptipp: glycerol-3-phosphate transport in via proton symport irreversible, periplasmatic | Glycerol 3-phosphate [periplasm] + H+ [periplasm] -> Glycerol 3-phosphate [cytosol] + H+ [cytosol] | several | - | - | -
GLYCYStex: Gly-Cys diffusion extracellular to periplasm | Gly-Cys [extracellular space] <-> Gly-Cys [periplasm] | several | - | - | -
GLYCYSabcpp: Gly-Cys ABC transporter, periplasmatic | ATP [cytosol] + Gly-Cys [periplasm] + H2O [cytosol] -> ADP [cytosol] + Gly-Cys [cytosol] + H+ [cytosol] + phosphate [cytosol] | several | - | - | -
GLYCtex: Glycerol diffusion extracellular to periplasm | Glycerol [extracellular space] <-> Glycerol [periplasm] | several | - | - | -
GLYCtpp: Glycerol Transport via Channel, periplasmatic | Glycerol [cytosol] <-> Glycerol [periplasm] | several | - | - | -
GLYGLNtex: Glycyl-L-glutamine diffusion extracellular to periplasm | Glycyl-L-glutamine [extracellular space] <-> Glycyl-L-glutamine [periplasm] | several | - | - | -
GLYGLNabcpp: Glycyl-L-glutamine transport via ABC system, periplasmatic | ATP [cytosol] + Glycyl-L-glutamine [periplasm] + H2O [cytosol] -> ADP [cytosol] + Glycyl-L-glutamine [cytosol] + H+ [cytosol] + phosphate [cytosol] | several | - | - | -
GLYGLUtex: Glycyl-L-glutamate diffusion extracellular to periplasm | Glycyl-L-glutamate [extracellular space] <-> Glycyl-L-glutamate [periplasm] | several | - | - | -
GLYGLUabcpp: Glycyl-L-glutamate transport via ABC system, periplasmatic | ATP [cytosol] + Glycyl-L-glutamate [periplasm] + H2O [cytosol] -> ADP [cytosol] + Glycyl-L-glutamate [cytosol] + H+ [cytosol] + phosphate [cytosol] | several | - | - | -
GLYLEUtex: Glycylleucine diffusion extracellular to periplasm | Glycylleucine [extracellular space] <-> Glycylleucine [periplasm] | several | - | - | -
GLYLEUPEPT1tcpp: Transport of Glycylleucine by the Apical Pept1 Amino Acid Transporters, periplasmatic | Glycylleucine [periplasm] + H+ [periplasm] -> Glycylleucine [cytosol] + H+ [cytosol] | several | - | - | -
GLYMETtex: Glycyl-L-methionine diffusion extracellular to periplasm | Glycyl-L-methionine [extracellular space] <-> Glycyl-L-methionine [periplasm] | several | - | - | -
GLYMETabcpp: Glycyl-L-methionine transport via ABC system, periplasmatic | ATP [cytosol] + Glycyl-L-methionine [periplasm] + H2O [cytosol] -> ADP [cytosol] + Glycyl-L-methionine [cytosol] + H+ [cytosol] + phosphate [cytosol] | several | - | - | -
GLYPHEtex: Glycylphenylalanine diffusion extracellular to periplasm | Glycylphenylalanine [extracellular space] <-> Glycylphenylalanine [periplasm] | several | - | - | -
GLYPHEabcpp: Glycyl-L-phenylalanine transport via ABC system, periplasmatic | ATP [cytosol] + Glycylphenylalanine [periplasm] + H2O [cytosol] -> ADP [cytosol] + Glycylphenylalanine [cytosol] + H+ [cytosol] + phosphate [cytosol] | several | - | - | -
GLYPROtex: Glycylproline diffusion extracellular to periplasm | Glycylproline [extracellular space] <-> Glycylproline [periplasm] | several | - | - | -
GLYPROabcpp: Glycyl-L-proline transport via ABC system, periplasmatic | ATP [cytosol] + Glycylproline [periplasm] + H2O [cytosol] -> ADP [cytosol] + Glycylproline [cytosol] + H+ [cytosol] + phosphate [cytosol] | several | - | - | -
GLYTYRtex: Glycyl-L-tyrosine diffusion extracellular to periplasm | Glycyl-L-tyrosine [extracellular space] <-> Glycyl-L-tyrosine [periplasm] | several | - | - | -
GLYTYRabcpp: Glycyl-L-tyrosine transport via ABC system, periplasmatic | ATP [cytosol] + Glycyl-L-tyrosine [periplasm] + H2O [cytosol] -> ADP [cytosol] + Glycyl-L-tyrosine [cytosol] + H+ [cytosol] + phosphate [cytosol] | several | - | - | -
GLYtex: Glycine diffusion extracellular to periplasm | Glycine [extracellular space] <-> Glycine [periplasm] | several | - | - | -
GLYt2rpp: Glycine Reversible Transport via Proton Symport, periplasmatic | Glycine [periplasm] + H+ [periplasm] <-> Glycine [cytosol] + H+ [cytosol] | several | - | - | -
GMFL_GLCtex: Gemfibrozil 1-O-Beta-Glucuronide diffusion extracellular to periplasm | Gemfibrozil 1-O-Beta-Glucuronide [extracellular space] <-> Gemfibrozil 1-O-Beta-Glucuronide [periplasm] | several | - | - | -
GMFL_GLCt2pp: Glucuronate transport in via proton symport Gemfibrozil 1-O-Beta-Glucuronide, periplasmatic | Gemfibrozil 1-O-Beta-Glucuronide [periplasm] + H+ [periplasm] -> Gemfibrozil 1-O-Beta-Glucuronide [cytosol] + H+ [cytosol] | several | - | - | -
GMFL_MIII_GLCtex: M3 Glucuronide diffusion extracellular to periplasm | M3 Glucuronide [extracellular space] <-> M3 Glucuronide [periplasm] | several | - | - | -
GMFL_MIII_GLCt2pp: Glucuronate transport in via proton symport M3 Glucuronide, periplasmatic | M3 Glucuronide [periplasm] + H+ [periplasm] -> M3 Glucuronide [cytosol] + H+ [cytosol] | several | - | - | -
GMFL_MIIItepp: beta-glucuronidase reaction product export Gemfibrozil M3 (Benzoic Acid Metabolite), periplasmatic | Gemfibrozil M3 (Benzoic Acid Metabolite) [cytosol] -> Gemfibrozil M3 (Benzoic Acid Metabolite) [periplasm] | several | - | - | -
GMFL_MIIItex: Gemfibrozil M3 (Benzoic Acid Metabolite) diffusion extracellular to periplasm | Gemfibrozil M3 (Benzoic Acid Metabolite) [extracellular space] <-> Gemfibrozil M3 (Benzoic Acid Metabolite) [periplasm] | several | - | - | -
GMFL_MII_GLCtex: M2 Glucuronide diffusion extracellular to periplasm | M2 Glucuronide [extracellular space] <-> M2 Glucuronide [periplasm] | several | - | - | -
GMFL_MII_GLCt2pp: Glucuronate transport in via proton symport M2 Glucuronide, periplasmatic | M2 Glucuronide [periplasm] + H+ [periplasm] -> M2 Glucuronide [cytosol] + H+ [cytosol] | several | - | - | -
GMFL_MIItepp: beta-glucuronidase reaction product export Gemfibrozil M2 (Benzyl Alcohol Metabolite), periplasmatic | Gemfibrozil M2 (Benzyl Alcohol Metabolite) [cytosol] -> Gemfibrozil M2 (Benzyl Alcohol Metabolite) [periplasm] | several | - | - | -
GMFL_MIItex: Gemfibrozil M2 (Benzyl Alcohol Metabolite) diffusion extracellular to periplasm | Gemfibrozil M2 (Benzyl Alcohol Metabolite) [extracellular space] <-> Gemfibrozil M2 (Benzyl Alcohol Metabolite) [periplasm] | several | - | - | -
GMFL_MI_GLCtex: M1 Glucuronide diffusion extracellular to periplasm | M1 Glucuronide [extracellular space] <-> M1 Glucuronide [periplasm] | several | - | - | -
GMFL_MI_GLCt2pp: Glucuronate transport in via proton symport M1 Glucuronide, periplasmatic | M1 Glucuronide [periplasm] + H+ [periplasm] -> M1 Glucuronide [cytosol] + H+ [cytosol] | several | - | - | -
GMFL_MItepp: beta-glucuronidase reaction product export Gemfibrozil M1 (4-Ring Hydroxylated Metabolite), periplasmatic | Gemfibrozil M1 (4-Ring Hydroxylated Metabolite) [cytosol] -> Gemfibrozil M1 (4-Ring Hydroxylated Metabolite) [periplasm] | several | - | - | -
GMFL_MItex: Gemfibrozil M1 (4-Ring Hydroxylated Metabolite) diffusion extracellular to periplasm | Gemfibrozil M1 (4-Ring Hydroxylated Metabolite) [extracellular space] <-> Gemfibrozil M1 (4-Ring Hydroxylated Metabolite) [periplasm] | several | - | - | -
GMFLtepp: beta-glucuronidase reaction product export Gemfibrozil, periplasmatic | Gemfibrozil [cytosol] -> Gemfibrozil [periplasm] | several | - | - | -
GMFLtex: Gemfibrozil diffusion extracellular to periplasm | Gemfibrozil [extracellular space] <-> Gemfibrozil [periplasm] | several | - | - | -
GSNtex: Guanosine diffusion extracellular to periplasm | Guanosine [extracellular space] <-> Guanosine [periplasm] | several | - | - | -
GSNt2rpp: Guanosine Transport in via Proton Symport Reversible, periplasmatic | Guanosine [periplasm] + H+ [periplasm] <-> Guanosine [cytosol] + H+ [cytosol] | several | - | - | -
GTACMPtex: glucuronide-thiomethyl-acetaminophen conjugate diffusion extracellular to periplasm | glucuronide-thiomethyl-acetaminophen conjugate [extracellular space] <-> glucuronide-thiomethyl-acetaminophen conjugate [periplasm] | several | - | - | -
GTACMPt2pp: Glucuronate transport in via proton symport glucuronide-thiomethyl-acetaminophen conjugate, periplasmatic | glucuronide-thiomethyl-acetaminophen conjugate [periplasm] + H+ [periplasm] -> glucuronide-thiomethyl-acetaminophen conjugate [cytosol] + H+ [cytosol] | several | - | - | -
H2Otex: Water diffusion extracellular to periplasm | H2O [extracellular space] <-> H2O [periplasm] | several | - | - | -
H2Otpp: H2O Transport via Diffusion, periplasmatic | H2O [periplasm] <-> H2O [cytosol] | several | - | - | -
H2tdpp: hydrogen transport, periplasmatic | Hydrogen [cytosol] <-> Hydrogen [periplasm] | several | - | - | -
H2tex: Hydrogen diffusion extracellular to periplasm | Hydrogen [extracellular space] <-> Hydrogen [periplasm] | several | - | - | -
HDCAtex: Hexadecanoate (n-C16:0) diffusion extracellular to periplasm | Hexadecanoate (n-C16:0) [extracellular space] <-> Hexadecanoate (n-C16:0) [periplasm] | several | - | - | -
HDCAt2pp: Hexadecanoate transport via proton symport, periplasmatic | H+ [periplasm] + Hexadecanoate (n-C16:0) [periplasm] -> H+ [cytosol] + Hexadecanoate (n-C16:0) [cytosol] | several | - | - | -
HEXStex: hexanesulfonate diffusion extracellular to periplasm | hexanesulfonate [extracellular space] <-> hexanesulfonate [periplasm] | several | - | - | -
HEXSabcpp: hexanesulfonate transport via ABC system, periplasmatic | ATP [cytosol] + H2O [cytosol] + hexanesulfonate [periplasm] -> ADP [cytosol] + H+ [cytosol] + hexanesulfonate [cytosol] + phosphate [cytosol] | several | - | - | -
HG2abcpp: Mercury (Hg+2) ABC transporter, periplasmatic | ATP [cytosol] + H2O [cytosol] + Hg2+ [cytosol] -> ADP [cytosol] + H+ [cytosol] + Hg2+ [periplasm] + phosphate [cytosol] | several | - | - | -
HG2tex: Hg2+ diffusion extracellular to periplasm | Hg2+ [extracellular space] <-> Hg2+ [periplasm] | several | - | - | -
HIS_Ltex: L-histidine diffusion extracellular to periplasm | L-histidine [extracellular space] <-> L-histidine [periplasm] | several | - | - | -
HISCAT1pp: Transport of L-Histidine by Y+ Transporter, periplasmatic | L-histidine [cytosol] <-> L-histidine [periplasm] | several | - | - | -
HISabcpp: L-histidine transport via ABC system, periplasmatic | ATP [cytosol] + H2O [cytosol] + L-histidine [periplasm] -> ADP [cytosol] + H+ [cytosol] + L-histidine [cytosol] + phosphate [cytosol] | several | 3.6.3.21 | - | -
HISt2pp: L histidine transport in via proton symport, periplasmatic | H+ [periplasm] + L-histidine [periplasm] -> H+ [cytosol] + L-histidine [cytosol] | several | - | - | -
HST_37_DIGLCtex: Hesperetin 3,7-Diglucuronide diffusion extracellular to periplasm | Hesperetin 3,7-Diglucuronide [extracellular space] <-> Hesperetin 3,7-Diglucuronide [periplasm] | several | - | - | -
HST_37_DIGLCt2pp: Glucuronate transport in via proton symport Hesperetin 3 7-Diglucuronide, periplasmatic | H+ [periplasm] + Hesperetin 3,7-Diglucuronide [periplasm] -> H+ [cytosol] + Hesperetin 3,7-Diglucuronide [cytosol] | several | - | - | -
HST_3GLC_7Stex: Hesperetin 3-O-Glucuronide 7-Sulfate diffusion extracellular to periplasm | Hesperetin 3-O-Glucuronide 7-Sulfate [extracellular space] <-> Hesperetin 3-O-Glucuronide 7-Sulfate [periplasm] | several | - | - | -
HST_3GLC_7St2pp: Glucuronate transport in via proton symport Hesperetin 3-O-Glucuronide 7-Sulfate, periplasmatic | H+ [periplasm] + Hesperetin 3-O-Glucuronide 7-Sulfate [periplasm] -> H+ [cytosol] + Hesperetin 3-O-Glucuronide 7-Sulfate [cytosol] | several | - | - | -
HST_3_GLCtex: Hesperetin 3-O-Glucuronide (Aglycone Of Hesperidin) diffusion extracellular to periplasm | Hesperetin 3-O-Glucuronide (Aglycone Of Hesperidin) [extracellular space] <-> Hesperetin 3-O-Glucuronide (Aglycone Of Hesperidin) [periplasm] | several | - | - | -
HST_3_GLCt2pp: Glucuronate transport in via proton symport Hesperetin 3-O-Glucuronide (Aglycone Of Hesperidin), periplasmatic | H+ [periplasm] + Hesperetin 3-O-Glucuronide (Aglycone Of Hesperidin) [periplasm] -> H+ [cytosol] + Hesperetin 3-O-Glucuronide (Aglycone Of Hesperidin) [cytosol] | several | - | - | -
HST_3_GLCtepp: beta-glucuronidase reaction product export Hesperetin 3-O-Glucuronide (Aglycone Of Hesperidin), periplasmatic | Hesperetin 3-O-Glucuronide (Aglycone Of Hesperidin) [cytosol] -> Hesperetin 3-O-Glucuronide (Aglycone Of Hesperidin) [periplasm] | several | - | - | -
HST_3_Stepp: beta-glucuronidase reaction product export Hesperetin 3-O-Sulfate, periplasmatic | Hesperetin 3-O-Sulfate [cytosol] -> Hesperetin 3-O-Sulfate [periplasm] | several | - | - | -
HST_3_Stex: Hesperetin 3-O-Sulfate diffusion extracellular to periplasm | Hesperetin 3-O-Sulfate [extracellular space] <-> Hesperetin 3-O-Sulfate [periplasm] | several | - | - | -
HST_7GLC_3Stex: Hesperetin 7-O-Glucuronide 3-Sulfate diffusion extracellular to periplasm | Hesperetin 7-O-Glucuronide 3-Sulfate [extracellular space] <-> Hesperetin 7-O-Glucuronide 3-Sulfate [periplasm] | several | - | - | -
HST_7GLC_3St2pp: Glucuronate transport in via proton symport Hesperetin 7-O-Glucuronide 3-Sulfate, periplasmatic | H+ [periplasm] + Hesperetin 7-O-Glucuronide 3-Sulfate [periplasm] -> H+ [cytosol] + Hesperetin 7-O-Glucuronide 3-Sulfate [cytosol] | several | - | - | -
HST_7_GLCtex: Hesperetin 7-O-Glucuronide (Aglycone Of Hesperidin) diffusion extracellular to periplasm | Hesperetin 7-O-Glucuronide (Aglycone Of Hesperidin) [extracellular space] <-> Hesperetin 7-O-Glucuronide (Aglycone Of Hesperidin) [periplasm] | several | - | - | -
HST_7_GLCt2pp: Glucuronate transport in via proton symport Hesperetin 7-O-Glucuronide (Aglycone Of Hesperidin), periplasmatic | H+ [periplasm] + Hesperetin 7-O-Glucuronide (Aglycone Of Hesperidin) [periplasm] -> H+ [cytosol] + Hesperetin 7-O-Glucuronide (Aglycone Of Hesperidin) [cytosol] | several | - | - | -
HST_7_GLCtepp: beta-glucuronidase reaction product export Hesperetin 7-O-Glucuronide (Aglycone Of Hesperidin), periplasmatic | Hesperetin 7-O-Glucuronide (Aglycone Of Hesperidin) [cytosol] -> Hesperetin 7-O-Glucuronide (Aglycone Of Hesperidin) [periplasm] | several | - | - | -
HST_7_Stepp: beta-glucuronidase reaction product export Hesperetin 7-O-Sulfate, periplasmatic | Hesperetin 7-O-Sulfate [cytosol] -> Hesperetin 7-O-Sulfate [periplasm] | several | - | - | -
HST_7_Stex: Hesperetin 7-O-Sulfate diffusion extracellular to periplasm | Hesperetin 7-O-Sulfate [extracellular space] <-> Hesperetin 7-O-Sulfate [periplasm] | several | - | - | -
HSTtepp: beta-glucuronidase reaction product export Hesperetin, periplasmatic | Hesperetin [cytosol] -> Hesperetin [periplasm] | several | - | - | -
HSTtex: Hesperetin diffusion extracellular to periplasm | Hesperetin [extracellular space] <-> Hesperetin [periplasm] | several | - | - | -
HXANtex: Hypoxanthine diffusion extracellular to periplasm | Hypoxanthine [extracellular space] <-> Hypoxanthine [periplasm] | several | - | - | -
HYXNtipp: Hypoxanthine transport irreversible, periplasmatic | Hypoxanthine [periplasm] -> Hypoxanthine [cytosol] | several | - | - | -
Htex: proton diffusion extracellular to periplasm | H+ [extracellular space] <-> H+ [periplasm] | several | - | - | -
IBUPGLUCtex: ibuprofen acyl glucuronide diffusion extracellular to periplasm | ibuprofen acyl glucuronide [extracellular space] <-> ibuprofen acyl glucuronide [periplasm] | several | - | - | -
IBUPGLUCt2pp: Glucuronate transport in via proton symport ibuprofen acyl glucuronide, periplasmatic | H+ [periplasm] + ibuprofen acyl glucuronide [periplasm] -> H+ [cytosol] + ibuprofen acyl glucuronide [cytosol] | several | - | - | -
IBUP_Stepp: beta-glucuronidase reaction product export ibuprofen-S, periplasmatic | ibuprofen-S [cytosol] -> ibuprofen-S [periplasm] | several | - | - | -
IBUP_Stex: ibuprofen-S diffusion extracellular to periplasm | ibuprofen-S [extracellular space] <-> ibuprofen-S [periplasm] | several | - | - | -
IDON_Ltex: L-Idonate diffusion extracellular to periplasm | L-Idonate [extracellular space] <-> L-Idonate [periplasm] | several | - | - | -
IDONt2rpp: L-idonate transport via proton symport, reversible, periplasmatic | H+ [periplasm] + L-Idonate [periplasm] <-> H+ [cytosol] + L-Idonate [cytosol] | several | 3.6.3 | - | -
ILE_Ltex: L-isoleucine diffusion extracellular to periplasm | L-isoleucine [extracellular space] <-> L-isoleucine [periplasm] | several | - | - | -
ILEabcpp: L-isoleucine transport via ABC system, periplasmatic | ATP [cytosol] + H2O [cytosol] + L-isoleucine [periplasm] -> ADP [cytosol] + H+ [cytosol] + L-isoleucine [cytosol] + phosphate [cytosol] | several | - | - | -
ILEt2rpp: L-isoleucine reversible transport via proton symport, periplasmatic | H+ [periplasm] + L-isoleucine [periplasm] <-> H+ [cytosol] + L-isoleucine [cytosol] | several | - | - | -
IMN_GLCtex: Indomethacin Glucuronide diffusion extracellular to periplasm | Indomethacin Glucuronide [extracellular space] <-> Indomethacin Glucuronide [periplasm] | several | - | - | -
IMN_GLCt2pp: Glucuronate transport in via proton symport Indomethacin Glucuronide, periplasmatic | H+ [periplasm] + Indomethacin Glucuronide [periplasm] -> H+ [cytosol] + Indomethacin Glucuronide [cytosol] | several | - | - | -
IMNtepp: beta-glucuronidase reaction product export Indomethacin, periplasmatic | Indomethacin [cytosol] -> Indomethacin [periplasm] | several | - | - | -
IMNtex: Indomethacin diffusion extracellular to periplasm | Indomethacin [extracellular space] <-> Indomethacin [periplasm] | several | - | - | -
IND3ACtex: indole-3-acetate diffusion extracellular to periplasm | indole-3-acetate [extracellular space] <-> indole-3-acetate [periplasm] | several | - | - | -
IND3ACt2rpp: Indole-3-acetate transport in via proton symport reversible, periplasmatic | H+ [periplasm] + indole-3-acetate [periplasm] <-> H+ [cytosol] + indole-3-acetate [cytosol] | several | - | - | -
INDOLEtex: Indole diffusion extracellular to periplasm | Indole [extracellular space] <-> Indole [periplasm] | several | - | - | -
INDOLEt2rpp: Indole transport via proton symport, reversible, periplasmatic | H+ [periplasm] + Indole [periplasm] <-> H+ [cytosol] + Indole [cytosol] | several | - | - | -
INStex: Inosine diffusion extracellular to periplasm | Inosine [extracellular space] <-> Inosine [periplasm] | several | - | - | -
INSt2pp: Inosine Transport in via Proton Symport, Reversible, periplasmatic | H+ [periplasm] + Inosine [periplasm] <-> H+ [cytosol] + Inosine [cytosol] | several | - | - | -
INV_M1tex: Indanyl Glucuronide M1 diffusion extracellular to periplasm | Indanyl Glucuronide M1 [extracellular space] <-> Indanyl Glucuronide M1 [periplasm] | several | - | - | -
INV_M1t2pp: Glucuronate transport in via proton symport Indanyl Glucuronide M1, periplasmatic | H+ [periplasm] + Indanyl Glucuronide M1 [periplasm] -> H+ [cytosol] + Indanyl Glucuronide M1 [cytosol] | several | - | - | -
INVtepp: beta-glucuronidase reaction product export Indinavir, periplasmatic | Indinavir [cytosol] -> Indinavir [periplasm] | several | - | - | -
INVtex: Indinavir diffusion extracellular to periplasm | Indinavir [extracellular space] <-> Indinavir [periplasm] | several | - | - | -
ISETACtex: Isethionic acid diffusion extracellular to periplasm | Isethionic acid [extracellular space] <-> Isethionic acid [periplasm] | several | - | - | -
ISETACabcpp: isethionate transport via ABC system, periplasmatic | ATP [cytosol] + H2O [cytosol] + Isethionic acid [periplasm] -> ADP [cytosol] + H+ [cytosol] + Isethionic acid [cytosol] + phosphate [cytosol] | several | - | - | -
ISNZDtex: Isoniazid diffusion extracellular to periplasm | Isoniazid [extracellular space] <-> Isoniazid [periplasm] | several | - | - | -
ISNZDppp: Isoniazid permease, periplasmatic | Isoniazid [periplasm] <-> Isoniazid [cytosol] | several | - | - | -
ISOSORBIDE_5MN_GLCtex: Isosorbide 5-Mononitrate 2-Beta-D-Glucuronide diffusion extracellular to periplasm | Isosorbide 5-Mononitrate 2-Beta-D-Glucuronide [extracellular space] <-> Isosorbide 5-Mononitrate 2-Beta-D-Glucuronide [periplasm] | several | - | - | -
ISOSORBIDE_5MN_GLCt2pp: Glucuronate transport in via proton symport Isosorbide 5-Mononitrate 2-Beta-D-Glucuronide, periplasmatic | H+ [periplasm] + Isosorbide 5-Mononitrate 2-Beta-D-Glucuronide [periplasm] -> H+ [cytosol] + Isosorbide 5-Mononitrate 2-Beta-D-Glucuronide [cytosol] | several | - | - | -
ISOSORBIDE_5MNtepp: beta-glucuronidase reaction product export Isosorbide 5-Mononitrate, periplasmatic | Isosorbide 5-Mononitrate [cytosol] -> Isosorbide 5-Mononitrate [periplasm] | several | - | - | -
ISOSORBIDE_5MNtex: Isosorbide 5-Mononitrate  diffusion extracellular to periplasm | Isosorbide 5-Mononitrate [extracellular space] <-> Isosorbide 5-Mononitrate [periplasm] | several | - | - | -
KPROFEN_GLCtex: Ketoprofen Glucuronide diffusion extracellular to periplasm | Ketoprofen Glucuronide [extracellular space] <-> Ketoprofen Glucuronide [periplasm] | several | - | - | -
KPROFEN_GLCt2pp: Glucuronate transport in via proton symport Ketoprofen Glucuronide, periplasmatic | H+ [periplasm] + Ketoprofen Glucuronide [periplasm] -> H+ [cytosol] + Ketoprofen Glucuronide [cytosol] | several | - | - | -
KPROFENtepp: beta-glucuronidase reaction product export Ketoprofen (2-(3-Benzoylphenyl)Propionic Acid), periplasmatic | Ketoprofen (2-(3-Benzoylphenyl)Propionic Acid) [cytosol] -> Ketoprofen (2-(3-Benzoylphenyl)Propionic Acid) [periplasm] | several | - | - | -
KPROFENtex: Ketoprofen (2-(3-Benzoylphenyl)Propionic Acid) diffusion extracellular to periplasm | Ketoprofen (2-(3-Benzoylphenyl)Propionic Acid) [extracellular space] <-> Ketoprofen (2-(3-Benzoylphenyl)Propionic Acid) [periplasm] | several | - | - | -
Ktex: potassium diffusion extracellular to periplasm | potassium [extracellular space] <-> potassium [periplasm] | several | - | - | -
Kt1rpp: potassium transport via uniport reversible (facilitated diffusion), periplasmatic | potassium [periplasm] <-> potassium [cytosol] | several | - | - | -
Kt3pp: potassium proton antiporter irreversible, periplasmatic | H+ [periplasm] + potassium [cytosol] -> H+ [cytosol] + potassium [periplasm] | several | - | - | -
LACTLtex: Lactulose diffusion extracellular to periplasm | Lactulose [extracellular space] <-> Lactulose [periplasm] | several | - | - | -
LACTLtpp: Lactulose transport via proton symport, periplasmatic | H+ [periplasm] + Lactulose [periplasm] <-> H+ [cytosol] + Lactulose [cytosol] | several | - | - | -
LAC_Dtex: D-lactate diffusion extracellular to periplasm | D-lactate [extracellular space] <-> D-lactate [periplasm] | several | - | - | -
D_LACt2pp: D-Lactate Transport via Proton Symport, periplasmatic | H+ [periplasm] + D-lactate [periplasm] <-> H+ [cytosol] + D-lactate [cytosol] | several | - | - | -
LAC_Ltex: L-lactate diffusion extracellular to periplasm | L-lactate [extracellular space] <-> L-lactate [periplasm] | several | - | - | -
L_LACt2rpp: L-Lactate Reversible Transport via Proton Symport, periplasmatic | H+ [periplasm] + L-lactate [periplasm] <-> H+ [cytosol] + L-lactate [cytosol] | several | - | - | -
LCTStex: Lactose diffusion extracellular to periplasm | Lactose [extracellular space] <-> Lactose [periplasm] | several | - | - | -
LCTSabcpp: lactose transport via ABC system (import), periplasmatic | ATP [cytosol] + H2O [cytosol] + Lactose [periplasm] -> ADP [cytosol] + H+ [cytosol] + Lactose [cytosol] + phosphate [cytosol] | several | - | - | -
LCTStpp: Lactose transport via proton symport, periplasmatic | H+ [periplasm] + Lactose [periplasm] <-> H+ [cytosol] + Lactose [cytosol] | several | - | - | -
LCYSTtex: L-cysteate(1-) diffusion extracellular to periplasm | L-cysteate(1-) [extracellular space] <-> L-cysteate(1-) [periplasm] | several | - | - | -
LCYSTabcpp: L-cysteate transport via ABC system, periplasmatic | L-cysteate(1-) [periplasm] + ATP [cytosol] + H2O [cytosol] -> L-cysteate(1-) [cytosol] + ADP [cytosol] + H+ [cytosol] + phosphate [cytosol] | several | - | - | -
LEU_Ltex: L-leucine diffusion extracellular to periplasm | L-leucine [extracellular space] <-> L-leucine [periplasm] | several | - | - | -
LEUabcpp: L-leucine transport via ABC system, periplasmatic | ATP [cytosol] + H2O [cytosol] + L-leucine [periplasm] -> ADP [cytosol] + H+ [cytosol] + L-leucine [cytosol] + phosphate [cytosol] | several | - | - | -
LEUt2rpp: L-leucine reversible transport via proton symport, periplasmatic | H+ [periplasm] + L-leucine [periplasm] <-> H+ [cytosol] + L-leucine [cytosol] | several | - | - | -
LST4EXPtepp: beta-glucuronidase reaction product export Losartan-E3174/ losartan-M6, periplasmatic | Losartan-E3174/ losartan-M6 [cytosol] -> Losartan-E3174/ losartan-M6 [periplasm] | several | - | - | -
LST4EXPtex: Losartan-E3174/ losartan-M6 diffusion extracellular to periplasm | Losartan-E3174/ losartan-M6 [extracellular space] <-> Losartan-E3174/ losartan-M6 [periplasm] | several | - | - | -
LSTN1GLUCtex: Losartan-N1-glucuronide diffusion extracellular to periplasm | Losartan-N1-glucuronide [extracellular space] <-> Losartan-N1-glucuronide [periplasm] | several | - | - | -
LSTN1GLUCt2pp: Glucuronate transport in via proton symport Losartan-N1-glucuronide, periplasmatic | H+ [periplasm] + Losartan-N1-glucuronide [periplasm] -> H+ [cytosol] + Losartan-N1-glucuronide [cytosol] | several | - | - | -
LSTNM4tex: Losartan-M4 (glucuronide derivative) diffusion extracellular to periplasm | Losartan-M4 (glucuronide derivative) [extracellular space] <-> Losartan-M4 (glucuronide derivative) [periplasm] | several | - | - | -
LSTNM4t2pp: Glucuronate transport in via proton symport Losartan-M4 (glucuronide derivative), periplasmatic | H+ [periplasm] + Losartan-M4 (glucuronide derivative) [periplasm] -> H+ [cytosol] + Losartan-M4 (glucuronide derivative) [cytosol] | several | - | - | -
LSTNM7tex: Losartan-N2-glucuronide / Losartan-M7 diffusion extracellular to periplasm | Losartan-N2-glucuronide / Losartan-M7 [extracellular space] <-> Losartan-N2-glucuronide / Losartan-M7 [periplasm] | several | - | - | -
LSTNM7t2pp: Glucuronate transport in via proton symport Losartan-N2-glucuronide / Losartan-M7, periplasmatic | H+ [periplasm] + Losartan-N2-glucuronide / Losartan-M7 [periplasm] -> H+ [cytosol] + Losartan-N2-glucuronide / Losartan-M7 [cytosol] | several | - | - | -
LSTNtepp: beta-glucuronidase reaction product export Losartan, periplasmatic | Losartan [cytosol] -> Losartan [periplasm] | several | - | - | -
LSTNtex: Losartan diffusion extracellular to periplasm | Losartan [extracellular space] <-> Losartan [periplasm] | several | - | - | -
M01989tex: Glycodeoxycholic Acid diffusion extracellular to periplasm | Glycodeoxycholic Acid [extracellular space] <-> Glycodeoxycholic Acid [periplasm] | several | - | - | -
MALTHXtex: Maltohexaose diffusion extracellular to periplasm | Maltohexaose [extracellular space] <-> Maltohexaose [periplasm] | several | - | - | -
MALTHXabcpp: maltohexaose transport via ABC system, periplasmatic | ATP [cytosol] + H2O [cytosol] + Maltohexaose [periplasm] -> ADP [cytosol] + H+ [cytosol] + Maltohexaose [cytosol] + phosphate [cytosol] | several | - | - | -
MALTTRtex: maltotriose diffusion extracellular to periplasm | maltotriose [extracellular space] <-> maltotriose [periplasm] | several | - | - | -
MALTTRabcpp: Maltotriose transport via ABC system, periplasmatic | ATP [cytosol] + H2O [cytosol] + maltotriose [periplasm] -> ADP [cytosol] + H+ [cytosol] + maltotriose [cytosol] + phosphate [cytosol] | several | 3.6.3 | - | -
MALTtex: Maltose diffusion extracellular to periplasm | Maltose [extracellular space] <-> Maltose [periplasm] | several | - | - | -
MALTabcpp: maltose transport via ABC system, periplasmatic | ATP [cytosol] + H2O [cytosol] + Maltose [periplasm] -> ADP [cytosol] + H+ [cytosol] + Maltose [cytosol] + phosphate [cytosol] | several | 3.6.3.19 | - | -
MALTptspp: maltose transport via PEP:Pyr PTS, periplasmatic | Maltose [periplasm] + Phosphoenolpyruvate [cytosol] -> Maltose 6-phosphate [cytosol] + Pyruvate [cytosol] | several | - | - | -
MAL_Ltex: (S)-malate(2-) diffusion extracellular to periplasm | L-malate [extracellular space] <-> L-malate [periplasm] | several | - | - | -
MALt2_2pp: Malate transport via proton symport (2 H), periplasmatic | 2 H+ [periplasm] + L-malate [periplasm] -> 2 H+ [cytosol] + L-malate [cytosol] | several | - | - | -
MALt2rpp: L-malate reversible transport via proton symport, periplasmatic | H+ [periplasm] + L-malate [periplasm] <-> H+ [cytosol] + L-malate [cytosol] | several | - | - | -
MAN6Ptex: D-Mannose 6-phosphate diffusion extracellular to periplasm | D-Mannose 6-phosphate [extracellular space] <-> D-Mannose 6-phosphate [periplasm] | several | - | - | -
MAN6Pt6_2pp: Mannose-6-phosphate transport via phosphate antiport, periplasmatic | D-Mannose 6-phosphate [periplasm] + 2 phosphate [cytosol] -> D-Mannose 6-phosphate [cytosol] + 2 phosphate [periplasm] | several | - | - | -
MANTRtex: mannotriose (beta-1,4) diffusion extracellular to periplasm | mannotriose (beta-1,4) [extracellular space] <-> mannotriose (beta-1,4) [periplasm] | several | - | - | -
MANTRabcpp: mannotriose transport via ABC transporter, periplasmatic | ATP [cytosol] + H2O [cytosol] + mannotriose (beta-1,4) [periplasm] -> ADP [cytosol] + H+ [cytosol] + mannotriose (beta-1,4) [cytosol] + phosphate [cytosol] | several | - | - | -
MANtex: D-Mannose diffusion extracellular to periplasm | D-Mannose [extracellular space] <-> D-Mannose [periplasm] | several | - | - | -
MANabcpp: mannose transport via ABC transporter, periplasmatic | ATP [cytosol] + H2O [cytosol] + D-Mannose [periplasm] -> ADP [cytosol] + H+ [cytosol] + D-Mannose [cytosol] + phosphate [cytosol] | several | - | - | -
MANptspp: D-mannose transport via PEP:Pyr PTS, periplasmatic | D-Mannose [periplasm] + Phosphoenolpyruvate [cytosol] -> D-Mannose 6-phosphate [cytosol] + Pyruvate [cytosol] | several | - | - | -
MDZGLCtex: Midazolam-Glucuronide diffusion extracellular to periplasm | Midazolam-Glucuronide [extracellular space] <-> Midazolam-Glucuronide [periplasm] | several | - | - | -
MDZGLCt2pp: Glucuronate transport in via proton symport Midazolam-glucuronide, periplasmatic | H+ [periplasm] + Midazolam-Glucuronide [periplasm] -> H+ [cytosol] + Midazolam-Glucuronide [cytosol] | several | - | - | -
MDZ_GLCtex: Midazolam Glucuronide diffusion extracellular to periplasm | Midazolam Glucuronide [extracellular space] <-> Midazolam Glucuronide [periplasm] | several | - | - | -
MDZ_GLCt2pp: Glucuronate transport in via proton symport Midazolam Glucuronide, periplasmatic | H+ [periplasm] + Midazolam Glucuronide [periplasm] -> H+ [cytosol] + Midazolam Glucuronide [cytosol] | several | - | - | -
MDZtepp: beta-glucuronidase reaction product export Midazolam, periplasmatic | Midazolam [cytosol] -> Midazolam [periplasm] | several | - | - | -
MDZtex: Midazolam diffusion extracellular to periplasm | Midazolam [extracellular space] <-> Midazolam [periplasm] | several | - | - | -
MELIBtex: Melibiose diffusion extracellular to periplasm | Melibiose [extracellular space] <-> Melibiose [periplasm] | several | - | - | -
MELIBt2rpp: Melibiose transport in via symport, reversible, periplasmatic | H+ [periplasm] + Melibiose [periplasm] <-> H+ [cytosol] + Melibiose [cytosol] | several | - | - | -
MEOHtex: methanol diffusion extracellular to periplasm | methanol [extracellular space] <-> methanol [periplasm] | several | - | - | -
MEOHt2pp: Methanol Diffusion, periplasmatic | methanol [periplasm] <-> methanol [cytosol] | several | - | - | -
METALAtex: L-methionyl-L-alanine diffusion extracellular to periplasm | L-methionyl-L-alanine [extracellular space] <-> L-methionyl-L-alanine [periplasm] | several | - | - | -
METALAabcpp: L-methionyl-L-alanine transport via ABC system, periplasmatic | ATP [cytosol] + H2O [cytosol] + L-methionyl-L-alanine [periplasm] -> ADP [cytosol] + H+ [cytosol] + L-methionyl-L-alanine [cytosol] + phosphate [cytosol] | several | - | - | -
METSOX_R_Ltex: L-methionine-R-sulfoxide diffusion extracellular to periplasm | L-methionine-R-sulfoxide [extracellular space] <-> L-methionine-R-sulfoxide [periplasm] | several | - | - | -
METSOX2abcpp: L-methionine R-oxide transport via ABC system, periplasmatic | ATP [cytosol] + H2O [cytosol] + L-methionine-R-sulfoxide [periplasm] -> ADP [cytosol] + H+ [cytosol] + L-methionine-R-sulfoxide [cytosol] + phosphate [cytosol] | several | - | - | -
METSOX_S_Ltex: L-Methionine Sulfoxide diffusion extracellular to periplasm | L-Methionine Sulfoxide [extracellular space] <-> L-Methionine Sulfoxide [periplasm] | several | - | - | -
METSOX1abcpp: L-methionine S-oxide transport via ABC system, periplasmatic | ATP [cytosol] + H2O [cytosol] + L-Methionine Sulfoxide [periplasm] -> ADP [cytosol] + H+ [cytosol] + L-Methionine Sulfoxide [cytosol] + phosphate [cytosol] | several | - | - | -
MET_Dtex: D-Methionine diffusion extracellular to periplasm | D-Methionine [extracellular space] <-> D-Methionine [periplasm] | several | - | - | -
METDabcpp: D-methionine transport via ABC system, periplasmatic | ATP [cytosol] + H2O [cytosol] + D-Methionine [periplasm] -> ADP [cytosol] + H+ [cytosol] + D-Methionine [cytosol] + phosphate [cytosol] | several | - | - | -
MET_Ltex: L-methionine diffusion extracellular to periplasm | L-methionine [extracellular space] <-> L-methionine [periplasm] | several | - | - | -
MG2tex: magnesium diffusion extracellular to periplasm | magnesium [extracellular space] <-> magnesium [periplasm] | several | - | - | -
MG2abcpp: magnesium transport via ABC system, periplasmatic | ATP [cytosol] + H2O [cytosol] + magnesium [periplasm] -> ADP [cytosol] + H+ [cytosol] + magnesium [cytosol] + phosphate [cytosol] | several | - | - | -
MGt5pp: magnesium transport in/out via permease (no H+), periplasmatic | magnesium [cytosol] <-> magnesium [periplasm] | several | - | - | -
MISO_GLCtex: Misonidazole Glucuronide diffusion extracellular to periplasm | Misonidazole Glucuronide [extracellular space] <-> Misonidazole Glucuronide [periplasm] | several | - | - | -
MISO_GLCt2pp: Glucuronate transport in via proton symport Misonidazole Glucuronide, periplasmatic | H+ [periplasm] + Misonidazole Glucuronide [periplasm] -> H+ [cytosol] + Misonidazole Glucuronide [cytosol] | several | - | - | -
MISOtepp: beta-glucuronidase reaction product export Misonidazole, periplasmatic | Misonidazole [cytosol] -> Misonidazole [periplasm] | several | - | - | -
MISOtex: Misonidazole diffusion extracellular to periplasm | Misonidazole [extracellular space] <-> Misonidazole [periplasm] | several | - | - | -
MK8tpp: Menaquinone Secretion/ Uptake (Menaquinone 8), periplasmatic | Menaquinone 8 [cytosol] <-> Menaquinone 8 [periplasm] | several | - | - | -
MQN8tex: Menaquinone 8 diffusion extracellular to periplasm | Menaquinone 8 [extracellular space] <-> Menaquinone 8 [periplasm] | several | - | - | -
MN2tex: Mn2+ diffusion extracellular to periplasm | Mn2+ [extracellular space] <-> Mn2+ [periplasm] | several | - | - | -
MNt2pp: manganese transport in via proton symport, periplasmatic | H+ [periplasm] + Mn2+ [periplasm] -> H+ [cytosol] + Mn2+ [cytosol] | several | - | - | -
MNLtex: D-Mannitol diffusion extracellular to periplasm | D-Mannitol [extracellular space] <-> D-Mannitol [periplasm] | several | - | - | -
MNLptspp: mannitol transport via PEP:Pyr PTS, periplasmatic | D-Mannitol [periplasm] + Phosphoenolpyruvate [cytosol] -> D-Mannitol 1-phosphate [cytosol] + Pyruvate [cytosol] | several | - | - | -